Fructose and mannose metabolism in Prochlorococcus marinus (strain MIT 9301)
Subsystem of Path2Models BMID000000141747, a genome-scale metabolic model of Prochlorococcus marinus (strain MIT 9301). It holds 12 reactions and 9 genes.
The model assigns no subsystems; reactions are grouped by the KEGG pathway of their KEGG reaction, so a group may be only a fragment of its pathway. Arrows are two-way because the pipeline did not curate directions.

reaction | equation | compartment | EC | gene rule | PMID
D-fructose-1,6-bisphosphate D-glyceraldehyde-3-phosphate-lyase (glycerone-phosphate-forming) | D-fructofuranose 1,6-bisphosphate(4-) <-> D-glyceraldehyde 3-phosphate + glycerone phosphate | intracellular | 4.1.2.13 | P9301_08421 | -
D-glyceraldehyde-3-phosphate aldose-ketose-isomerase | glycerone phosphate <-> D-glyceraldehyde 3-phosphate | intracellular | 5.3.1.1 | P9301_10411 | -
D-Fructose 1-phosphate D-glyceraldehyde-3-phosphate-lyase | D-glyceraldehyde + glycerone phosphate <-> D-fructofuranose 1-phosphate(2-) | intracellular | 4.1.2.13 | P9301_08421 | -
D-Fructose-1,6-bisphosphate 1-phosphohydrolase | H2O + D-fructofuranose 1,6-bisphosphate(4-) <-> beta-D-fructofuranose 6-phosphate(2-) + phosphate | intracellular | 3.1.3.11 | P9301_08271 | -
ATP:D-fructose 6-phosphotransferase | H(+) + ADP + beta-D-fructofuranose 6-phosphate(2-) <-> beta-D-fructofuranose + ATP | intracellular | 2.7.1.1, 2.7.1.4 | P9301_18191 | -
ATP:D-fructose-6-phosphate 1-phosphotransferase | H(+) + D-fructofuranose 1,6-bisphosphate(4-) + ADP <-> ATP + beta-D-fructofuranose 6-phosphate(2-) | intracellular | 2.7.1.11 | P9301_08271 | -
diphosphate:D-fructose-6-phosphate 1-phosphotransferase | H(+) + D-fructofuranose 1,6-bisphosphate(4-) + phosphate <-> diphosphate(3-) + beta-D-fructofuranose 6-phosphate(2-) | intracellular | 2.7.1.90 | P9301_08271 | -
GTP:alpha-D-mannose-1-phosphate guanylyltransferase | H(+) + GTP + alpha-D-mannose 1-phosphate(2-) <-> diphosphate(3-) + GDP-alpha-D-mannose | intracellular | 2.7.7.13 | P9301_01711 or P9301_14331 | -
GDP-mannose 4,6-hydro-lyase (GDP-4-dehydro-6-deoxy-D-mannose-forming) | H2O + GDP-4-dehydro-6-deoxy-alpha-D-mannose(2-) <-> GDP-alpha-D-mannose | intracellular | 4.2.1.47 | P9301_14441 | -
GDP:D-mannose-1-phosphate guanylyltransferase | H(+) + GDP-alpha-D-mannose + phosphate <-> H(+) + GDP(2-) + alpha-D-mannose 1-phosphate(2-) | intracellular | 2.7.7.22 | P9301_01711 or P9301_14331 | -
GDP-L-fucose:NADP+ 4-oxidoreductase (3,5-epimerizing) | H(+) + GDP-4-dehydro-6-deoxy-alpha-D-mannose(2-) + NADPH <-> GDP-beta-L-fucose(2-) + NADP(+) | intracellular | 1.1.1.271 | P9301_14451 | -
alpha-D-mannosyl-3-phosphoglycerate phosphohydrolase | 2-(alpha-D-mannosyl)-D-glycerate + phosphate <-> 2-(alpha-D-mannosyl)-3-phosphonatoglycerate(3-) + H2O | intracellular | 3.1.3.70 | P9301_08961 | -

Genes: P9301_08421, P9301_10411, P9301_08271, P9301_18191, P9301_14451, P9301_14441, P9301_01711, P9301_14331, P9301_08961